Folate biosynthesis in Methylobacterium radiotolerans
Subsystem of Methylobacterium_SEED_model (roschlec/phdproject), a genome-scale metabolic model of Methylobacterium radiotolerans. It holds 13 reactions and 12 genes.
The model file names no subsystems; reactions are grouped by the subsystem or pathway that their identifiers have in BiGG, VMH, KEGG or MetaCyc, so a group may be only a fragment of its pathway.

reaction | equation | compartment | EC | gene rule | PMID
chorismate:L-glutamine aminotransferase | L-Glutamine + Chorismate ⇌ L-Glutamate + ADC | cytosol_0 | 2.6.1.85 | fig|6666666.295457.peg.1603 or fig|6666666.295457.peg.3044 or fig|6666666.295457.peg.1604 | -
7,8-dihydropteroate:L-glutamate ligase (ADP-forming) | ATP + L-Glutamate + Dihydropteroate → ADP + Phosphate + H+ + Dihydrofolate | cytosol_0 | 6.3.2.12, 6.3.2.17 | fig|6666666.295457.peg.3319 and fig|6666666.295457.peg.3319 | -
Tetrahydrofolate:L-glutamate gamma-ligase (ADP-forming) | ATP + L-Glutamate + Tetrahydrofolate → ADP + Phosphate + H+ + THF-L-glutamate | cytosol_0 | 6.3.2.17 | fig|6666666.295457.peg.3319 and fig|6666666.295457.peg.3319 | -
4-amino-4-deoxychorismate pyruvate-lyase | ADC → Pyruvate + H+ + ABEE | cytosol_0 | 4.1.3.38 | fig|6666666.295457.peg.1602 | -
2 amino 4 hydroxy 6 hydroxymethyl 7 8 dihydropteridine diphosphate 4 aminobenzoate 2 amino 4 hydroxydihydropteridine 6 methenyltransferase | ABEE + 2-Amino-4-hydroxy-6-hydroxymethyl-7-8-dihydropteridinediphosphate → PPi + H+ + Dihydropteroate | cytosol_0 | 2.5.1.15 | fig|6666666.295457.peg.506 or fig|6666666.295457.peg.5496 | -
2 amino 4 hydroxy 6 hydroxymethyl 7 8 dihydropteridine 4 aminobenzoate 2 amino 4 hydroxydihydropteridine 6 methenyltransferase | ABEE + 6-hydroxymethyl dihydropterin ⇌ H2O + Dihydropteroate | cytosol_0 | 2.5.1.15 | fig|6666666.295457.peg.506 or fig|6666666.295457.peg.5496 | -
GTP 8 9 hydrolase | H2O + GTP → Formamidopyrimidine nucleoside triphosphate | cytosol_0 | 3.5.4.16 | fig|6666666.295457.peg.4550 or fig|6666666.295457.peg.2794 | -
formamidopyrimidine nucleoside triphosphate amidohydrolase | H2O + Formamidopyrimidine nucleoside triphosphate ⇌ Formate + H+ + 2,5-Diaminopyrimidine nucleoside triphosphate | cytosol_0 | 3.5.4.16 | fig|6666666.295457.peg.4550 or fig|6666666.295457.peg.2794 | -
2 5 Diaminopyrimidine nucleoside triphosphate mutase | 2,5-Diaminopyrimidine nucleoside triphosphate ⇌ 2,5-Diamino-6-(5'-triphosphoryl-3',4'-trihydroxy-2'-oxopentyl)- amino-4-oxopyrimidine | cytosol_0 | 3.5.4.16 | fig|6666666.295457.peg.4550 or fig|6666666.295457.peg.2794 | -
2 Amino 4 hydroxy 6 erythro 1 2 3 trihydroxypropyl dihydropteridine triphosphate hydrolase | 2,5-Diamino-6-(5'-triphosphoryl-3',4'-trihydroxy-2'-oxopentyl)- amino-4-oxopyrimidine → H2O + 7,8-Dihydroneopterin 3'-triphosphate | cytosol_0 | 3.5.4.16 | fig|6666666.295457.peg.4550 or fig|6666666.295457.peg.2794 | -
2 Amino 4 hydroxy 6 erythro 1 2 3 trihydroxypropyl dihydropteridine triphosphate phosphohydrolase alkaline optimum | 3 H2O + 7,8-Dihydroneopterin 3'-triphosphate → 3 Phosphate + 3 H+ + Dihydroneopterin | cytosol_0 | 3.1.3.1 | fig|6666666.295457.peg.2517 | -
2 amino 4 hydroxy 6 D erythro 1 2 3 trihydroxypropyl 7 8 dihydropteridine glycolaldehyde lyase | Dihydroneopterin ⇌ Glycolaldehyde + 6-hydroxymethyl dihydropterin | cytosol_0 | 4.1.2.25 | fig|6666666.295457.peg.505 | -
ATP 2 amino 4 hydroxy 6 hydroxymethyl 7 8 dihydropteridine 6 pyrophosphotransferase | ATP + 6-hydroxymethyl dihydropterin ⇌ AMP + H+ + 2-Amino-4-hydroxy-6-hydroxymethyl-7-8-dihydropteridinediphosphate | cytosol_0 | 2.7.6.3 | fig|6666666.295457.peg.504 | -

Genes: fig|6666666.295457.peg.506, fig|6666666.295457.peg.5496, fig|6666666.295457.peg.505, fig|6666666.295457.peg.4550, fig|6666666.295457.peg.2794, fig|6666666.295457.peg.504, fig|6666666.295457.peg.2517, fig|6666666.295457.peg.1602, fig|6666666.295457.peg.1603, fig|6666666.295457.peg.3044, fig|6666666.295457.peg.1604, fig|6666666.295457.peg.3319